Glycerolipid metabolism in an organism or community that the file does not name
Subsystem of MYb535 (Mvgnu/glyclact), a genome-scale metabolic model of an organism or community that the file does not name. It holds 3 reactions and 8 genes.
The model file names no subsystems; reactions are grouped by the subsystem or pathway that their identifiers have in BiGG, VMH, KEGG or MetaCyc, so a group may be only a fragment of its pathway.

1. Alcohol dehydrogenase  glycerol  NADP, EC 1.1.1.2, 1.1.1.21, 1.1.1.372, 1.1.1.72
   D-Glyceraldehyde + H+ + Nicotinamide adenine dinucleotide phosphate - reduced ⇌ Glycerol + Nicotinamide adenine dinucleotide phosphate  (cytosol)
   Genes: OHGILKNJ_01320 or OHGILKNJ_01634 or OHGILKNJ_02572

2. Dihydroxyacetone kinase, EC 2.7.1.29
   ATP + Dihydroxyacetone → ADP + Dihydroxyacetone phosphate + H+  (cytosol)
   Genes: OHGILKNJ_00142 or OHGILKNJ_00630 or OHGILKNJ_00634

3. D-Glyceraldehyde dehydrogenase, EC 1.2.1.3
   D-Glyceraldehyde + H2O + Nicotinamide adenine dinucleotide → (R)-Glycerate + 2 H+ + Nicotinamide adenine dinucleotide - reduced  (cytosol)
   Genes: OHGILKNJ_03263 or OHGILKNJ_04065

Genes: OHGILKNJ_01320, OHGILKNJ_01634, OHGILKNJ_02572, OHGILKNJ_00142, OHGILKNJ_00630, OHGILKNJ_00634, OHGILKNJ_03263, OHGILKNJ_04065